Pathway: Microbial metabolism in diverse environments - Palleronia sp. LCG004 (part 2 of 2)
KEGG pathway plcg01120
Organism: Palleronia sp. LCG004 (Prokaryotes > Bacteria > Alphaproteobacteria > Palleronia)
Projected from a reference pathway through KEGG orthologs, so not all of it need apply to this organism.

[Further reactions]
* Pyruvate <=> Acetyl-CoA. Pyruvate + CoA + NAD+ <=> Acetyl-CoA + CO2 + NADH + H+ (R00209, EC 1.2.1.104). Catalysed by pyruvate dehydrogenase E1 component: aceE (RVY76_05650), mdeB (RVY76_15610); dihydrolipoyl dehydrogenase: lpdA (RVY76_03590), lpdA (RVY76_05640); pyruvate dehydrogenase E2 component (dihydrolipoyllysine-residue acetyltransferase): RVY76_05645.
* Succinate semialdehyde <=> Succinate. Succinate semialdehyde + NAD+ + H2O <=> Succinate + NADH + H+ (R00713, EC 1.2.1.16). Catalysed by succinate-semialdehyde dehydrogenase / glutarate-semialdehyde dehydrogenase: RVY76_11875, RVY76_16460.
* Succinate semialdehyde <=> Succinate. Succinate semialdehyde + NADP+ + H2O <=> Succinate + NADPH + H+ (R00714, EC 1.2.1.16, 1.2.1.79). Catalysed by succinate-semialdehyde dehydrogenase / glutarate-semialdehyde dehydrogenase: RVY76_11875, RVY76_16460.
* (S)-3-Hydroxybutanoyl-CoA <=> Acetoacetyl-CoA. (S)-3-Hydroxybutanoyl-CoA + NADP+ <=> Acetoacetyl-CoA + NADPH + H+ (R01976, EC 1.1.1.157). Catalysed by 3-hydroxybutyryl-CoA dehydrogenase: RVY76_02345.
* L-Glutamate <=> L-Glutamine. 2 L-Glutamate + NADP+ <=> L-Glutamine + 2-Oxoglutarate + NADPH + H+ (R00114, EC 1.4.1.13). Catalysed by glutamate synthase (NADPH) large chain: gltB; glutamate synthase (NADPH) small chain: RVY76_00985.
* 2-Oxoglutarate <=> Succinyl-CoA. 2-Oxoglutarate + CoA + NAD+ <=> Succinyl-CoA + CO2 + NADH + H+ (R08549, EC 1.2.1.105). Catalysed by 2-oxoglutarate dehydrogenase E1 component: RVY76_03620; dihydrolipoyl dehydrogenase: lpdA; 2-oxoglutarate dehydrogenase E2 component (dihydrolipoamide succinyltransferase): odhB (RVY76_03615).
* 4-Aminobutanoate <=> Succinate semialdehyde. 4-Aminobutanoate + Pyruvate <=> Succinate semialdehyde + L-Alanine (R10178, EC 2.6.1.96). Catalysed by 4-aminobutyrate---pyruvate transaminase: RVY76_14980.
* L-Glutamate <=> L-Glutamyl-tRNA(Glu). tRNA(Glu) + L-Glutamate + ATP <=> L-Glutamyl-tRNA(Glu) + Diphosphate + AMP (R05578, EC 6.1.1.17). Catalysed by glutamyl-tRNA synthetase: gltX (RVY76_03560), gltX (RVY76_08150).
* 5-Aminolevulinate <=> Porphobilinogen. 2 5-Aminolevulinate <=> Porphobilinogen + 2 H2O (R00036, EC 4.2.1.24). Catalysed by porphobilinogen synthase: hemB (RVY76_03075).
* Porphobilinogen <=> Hydroxymethylbilane. 4 Porphobilinogen + H2O <=> Hydroxymethylbilane + 4 Ammonia (R00084, EC 2.5.1.61). Catalysed by hydroxymethylbilane synthase: hemC (RVY76_01035).
* Hydroxymethylbilane <=> Uroporphyrinogen III. Hydroxymethylbilane <=> Uroporphyrinogen III + H2O (R03165, EC 4.2.1.75). Catalysed by uroporphyrinogen-III synthase: RVY76_12845.
* Uroporphyrinogen III <=> Precorrin 2. 2 S-Adenosyl-L-methionine + Uroporphyrinogen III <=> 2 S-Adenosyl-L-homocysteine + Precorrin 2 (R03194, EC 2.1.1.107). Catalysed by uroporphyrin-III C-methyltransferase / precorrin-2 dehydrogenase / sirohydrochlorin ferrochelatase: cysG (RVY76_05850).
* Precorrin 2 <=> Sirohydrochlorin. Precorrin 2 + NAD+ <=> Sirohydrochlorin + NADH + H+ (R03947, EC 1.3.1.76). Catalysed by uroporphyrin-III C-methyltransferase / precorrin-2 dehydrogenase / sirohydrochlorin ferrochelatase: cysG.
* 3-Phospho-D-glycerate <=> 3-Phosphonooxypyruvate. 3-Phospho-D-glycerate + NAD+ <=> 3-Phosphonooxypyruvate + NADH + H+ (R01513, EC 1.1.1.95). Catalysed by D-3-phosphoglycerate dehydrogenase / 2-oxoglutarate reductase: serA (RVY76_10990), RVY76_17345.
* D-Ribose 5-phosphate <=> 5-Phospho-alpha-D-ribose 1-diphosphate. ATP + D-Ribose 5-phosphate <=> AMP + 5-Phospho-alpha-D-ribose 1-diphosphate (R01049, EC 2.7.6.1). Catalysed by ribose-phosphate pyrophosphokinase: RVY76_01240.
* D-Lysine <=> 6-Amino-2-oxohexanoate. D-Lysine + 2-Oxo acid <=> 6-Amino-2-oxohexanoate + D-Amino acid (R02851, EC 2.6.1.21). Catalysed by D-alanine transaminase: RVY76_01425.
* L-Serine <=> O-Acetyl-L-serine. L-Serine + Acetyl-CoA <=> O-Acetyl-L-serine + CoA (R00586, EC 2.3.1.30). Catalysed by serine O-acetyltransferase: cysE (RVY76_09335), RVY76_18190.
* Hydrogen sulfide + O-Acetyl-L-serine <=> Acetate + L-Cysteine. O-Acetyl-L-serine + Hydrogen sulfide <=> L-Cysteine + Acetate (R00897, EC 2.5.1.47). Catalysed by cysteine synthase: RVY76_08405.
* L-Serine <=> 5,10-Methylenetetrahydromethanopterin. L-Serine + 5,6,7,8-Tetrahydromethanopterin <=> 5,10-Methylenetetrahydromethanopterin + Glycine + H2O (R09099, EC 2.1.2.1). Catalysed by glycine hydroxymethyltransferase: glyA.
* 2-Phospho-D-glycerate <=> 3-Phospho-D-glycerate (R01518, EC 5.4.2.12). Catalysed by 2,3-bisphosphoglycerate-independent phosphoglycerate mutase: gpmI (RVY76_13415).
* alpha-D-Glucose 6-phosphate <=> beta-D-Fructose 6-phosphate (R02740, EC 5.3.1.9). Catalysed by glucose-6-phosphate isomerase: pgi.
* Homogentisate <=> 4-Maleylacetoacetate. Homogentisate + Oxygen <=> 4-Maleylacetoacetate (R02519, EC 1.13.11.5). Catalysed by homogentisate 1,2-dioxygenase: hmgA (RVY76_15865).
* 3-Fumarylpyruvate <=> Fumarate + Pyruvate. 3-Fumarylpyruvate + H2O <=> Fumarate + Pyruvate (R01085, EC 3.7.1.20). Catalysed by fumarylpyruvate hydrolase: RVY76_05075.
* 3,4-Dihydroxybenzoate <=> 3-Carboxy-cis,cis-muconate. 3,4-Dihydroxybenzoate + Oxygen <=> 3-Carboxy-cis,cis-muconate (R01631, EC 1.13.11.3). Catalysed by protocatechuate 3,4-dioxygenase, alpha subunit: pcaG (RVY76_14790); protocatechuate 3,4-dioxygenase, beta subunit: pcaH (RVY76_14795).
* Formate <=> CO2. Formate + NAD+ <=> H+ + CO2 + NADH (R00519, EC 1.17.1.9). Catalysed by formate dehydrogenase major subunit: fdhF (RVY76_16635); formate dehydrogenase subunit delta: RVY76_16630.
* 4-Hydroxybenzoate <=> 3,4-Dihydroxybenzoate. 4-Hydroxybenzoate + Oxygen + NADPH + H+ <=> 3,4-Dihydroxybenzoate + NADP+ + H2O (R01298, EC 1.14.13.2). Catalysed by p-hydroxybenzoate 3-monooxygenase: pobA (RVY76_09375).
* S-(Hydroxymethyl)glutathione <=> S-Formylglutathione. S-(Hydroxymethyl)glutathione + NAD+ <=> S-Formylglutathione + NADH + H+ (R06983, EC 1.1.1.284). Catalysed by S-(hydroxymethyl)glutathione dehydrogenase / alcohol dehydrogenase: RVY76_10930.
* S-Formylglutathione <=> Formate. S-Formylglutathione + H2O <=> Formate + Glutathione (R00527, EC 3.1.2.12). Catalysed by S-formylglutathione hydrolase: fghA (RVY76_10905).
* D-Gluconic acid <=> 2-Keto-D-gluconic acid. D-Gluconic acid + FAD <=> 2-Keto-D-gluconic acid + FADH2 (R01741, EC 1.1.99.3). Catalysed by gluconate 2-dehydrogenase alpha chain: RVY76_02135, RVY76_17325; gluconate 2-dehydrogenase gamma chain: RVY76_02140, RVY76_17320.
* 2-Dehydro-3-deoxy-D-gluconate <=> (4S)-4,6-Dihydroxy-2,5-dioxohexanoate. 2-Dehydro-3-deoxy-D-gluconate + NAD+ <=> (4S)-4,6-Dihydroxy-2,5-dioxohexanoate + NADH + H+ (R01542, EC 1.1.1.127). Catalysed by 2-dehydro-3-deoxy-D-gluconate 5-dehydrogenase: kduD (RVY76_07080).
* L-Aspartate 4-semialdehyde <=> (2S,4S)-4-Hydroxy-2,3,4,5-tetrahydrodipicolinate. L-Aspartate 4-semialdehyde + Pyruvate <=> (2S,4S)-4-Hydroxy-2,3,4,5-tetrahydrodipicolinate + H2O (R10147, EC 4.3.3.7). Catalysed by 4-hydroxy-tetrahydrodipicolinate synthase: RVY76_05695, dapA (RVY76_13465).
* 5-Hydroxyectoine <=> (2S,3S)-2-Acetamido-3-hydroxy-4-aminobutyrate. 5-Hydroxyectoine + H2O <=> (2S,3S)-2-Acetamido-3-hydroxy-4-aminobutyrate (R13638, EC 3.5.4.44). Catalysed by ectoine hydrolase: RVY76_12160.
* (2S,3S)-2-Acetamido-3-hydroxy-4-aminobutyrate <=> 4-Amino-L-allothreonine. (2S,3S)-2-Acetamido-3-hydroxy-4-aminobutyrate + H2O <=> 4-Amino-L-allothreonine + Acetate (R13639, EC 3.5.1.125). Catalysed by N2-acetyl-L-2,4-diaminobutanoate deacetylase: RVY76_17955.
* 3-Hydroxypimeloyl-CoA <=> 3-Oxopimeloyl-CoA. 3-Hydroxypimeloyl-CoA + NAD+ <=> 3-Oxopimeloyl-CoA + NADH + H+ (R05305, EC 1.1.1.35). Catalysed by 3-hydroxyacyl-CoA dehydrogenase / enoyl-CoA hydratase / 3-hydroxybutyryl-CoA epimerase: RVY76_02050.
* Xanthine <=> Urate. Xanthine + NAD+ + H2O <=> Urate + NADH + H+ (R02103, EC 1.17.1.4). Catalysed by xanthine dehydrogenase YagR molybdenum-binding subunit: RVY76_11980, RVY76_16940; xanthine dehydrogenase YagS FAD-binding subunit: RVY76_11985, RVY76_16945; xanthine dehydrogenase small subunit: xdhA (RVY76_10715); xanthine dehydrogenase large subunit: RVY76_10720; xanthine dehydrogenase YagT iron-sulfur-binding subunit: RVY76_11990.
* 5-Hydroxyisourate <=> 5-Hydroxy-2-oxo-4-ureido-2,5-dihydro-1H-imidazole-5-carboxylate. 5-Hydroxyisourate + H2O <=> 5-Hydroxy-2-oxo-4-ureido-2,5-dihydro-1H-imidazole-5-carboxylate (R06601, EC 3.5.2.17). Catalysed by 5-hydroxyisourate hydrolase: uraH (RVY76_01795).
* (S)-Allantoin <=> Allantoate. (S)-Allantoin + H2O <=> Allantoate (R02425, EC 3.5.2.5). Catalysed by allantoinase: puuE (RVY76_01790).
* Urea <=> HCO3- + Ammonia. Urea + 2 H2O <=> HCO3- + 2 Ammonia (R13420, EC 3.5.1.5). Catalysed by urease subunit alpha: ureC (RVY76_11900); urease subunit beta: RVY76_11910; urease subunit gamma: RVY76_11915.
* Ammonia <=> L-Glutamine. ATP + L-Glutamate + Ammonia <=> ADP + Orthophosphate + L-Glutamine (R00253, EC 6.3.1.2). Catalysed by glutamine synthetase: RVY76_00130, RVY76_00345, RVY76_06080, glnA (RVY76_07310), RVY76_14765.
* (S)-Ureidoglycine <=> (S)-Ureidoglycolate. (S)-Ureidoglycine + H2O <=> (S)-Ureidoglycolate + Ammonia (R05554, EC 3.5.3.26). Catalysed by (S)-ureidoglycine aminohydrolase: RVY76_01780.
* Urate <=> 5-Hydroxyisourate. Urate + NADH + H+ + Oxygen <=> 5-Hydroxyisourate + NAD+ + H2O (R09514, EC 1.14.13.113). Catalysed by FAD-dependent urate hydroxylase: RVY76_17620.
* Acrylic acid <=> Acrylamide. Acrylic acid + Ammonia <=> Acrylamide + H2O (R05551, EC 3.5.1.4). Catalysed by amidase: RVY76_15730.
* 3'-Phosphoadenylyl sulfate <=> Adenylyl sulfate. 3'-Phosphoadenylyl sulfate + H2O <=> Adenylyl sulfate + Orthophosphate (R00508, EC 3.1.3.7). Catalysed by 3'(2'), 5'-bisphosphate nucleotidase: cysQ (RVY76_13260).
* Sulfite <=> Sulfate. Sulfite + Oxygen + H2O <=> Sulfate + Hydrogen peroxide (R00533, EC 1.8.3.1). Catalysed by sulfite oxidase: RVY76_10665.
* O-Succinyl-L-homoserine + Hydrogen sulfide <=> L-Homocysteine + Succinate (R01288, EC 2.5.1.48, 2.5.1.-). Catalysed by cystathionine gamma-synthase: RVY76_05395; O-succinylhomoserine sulfhydrylase: metZ (RVY76_06425).
* Hydrogen sulfide <=> Polysulfide. n Hydrogen sulfide + n Quinone <=> Polysulfide + n Hydroquinone (R10152, EC 1.8.5.4). Catalysed by sulfide:quinone oxidoreductase: RVY76_15225.
* Thiosulfate <=> Sulfite. Thiosulfate + Cyanide ion <=> Sulfite + Thiocyanate (R01931, EC 2.8.1.1). Catalysed by thiosulfate/3-mercaptopyruvate sulfurtransferase: sseA (RVY76_13455), RVY76_15740.
* D-Glucose 1-phosphate <=> UDP-glucose. UTP + D-Glucose 1-phosphate <=> Diphosphate + UDP-glucose (R00289, EC 2.7.7.9). Catalysed by UTP--glucose-1-phosphate uridylyltransferase: RVY76_06150, RVY76_13265.
* UDP-glucose <=> UDP-glucuronate. UDP-glucose + H2O + 2 NAD+ <=> UDP-glucuronate + 2 NADH + 2 H+ (R00286, EC 1.1.1.22). Catalysed by UDPglucose 6-dehydrogenase: RVY76_18285.
* O-Phospho-L-serine <=> L-Serine. O-Phospho-L-serine + H2O <=> L-Serine + Orthophosphate (R00582, EC 3.1.3.3). Catalysed by phosphoserine phosphatase: serB (RVY76_11000).
* Ethanol <=> Acetaldehyde. Ethanol + NAD+ <=> Acetaldehyde + NADH + H+ (R00754, EC 1.1.1.1). Catalysed by alcohol dehydrogenase: RVY76_17920; S-(hydroxymethyl)glutathione dehydrogenase / alcohol dehydrogenase: RVY76_10930.
* D-Fructose 1-phosphate <=> Glycerone phosphate. D-Fructose 1-phosphate <=> Glycerone phosphate + D-Glyceraldehyde (R02568, EC 4.1.2.13). Catalysed by fructose-bisphosphate aldolase, class I: RVY76_09325, RVY76_16580.
* alpha-D-Glucose <=> beta-D-Glucose (R01602, EC 5.1.3.3). Catalysed by aldose 1-epimerase: RVY76_10785.
* D-Glucono-1,5-lactone <=> D-Gluconic acid. D-Glucono-1,5-lactone + H2O <=> D-Gluconic acid (R01519, EC 3.1.1.17). Catalysed by gluconolactonase: RVY76_07045, RVY76_15440.
* beta-D-Glucose <=> beta-D-Glucose 6-phosphate. ATP + beta-D-Glucose <=> ADP + beta-D-Glucose 6-phosphate (R01600, EC 2.7.1.2). Catalysed by glucokinase: RVY76_05595.
* alpha-D-Glucose <=> alpha-D-Glucose 6-phosphate. ATP + alpha-D-Glucose <=> ADP + alpha-D-Glucose 6-phosphate (R01786, EC 2.7.1.2). Catalysed by glucokinase: RVY76_05595.
* D-Glucose 1-phosphate <=> alpha-D-Glucose 6-phosphate (R00959, EC 5.4.2.2). Catalysed by phosphoglucomutase: RVY76_07500.
* myo-Inositol <=> 2,4,6/3,5-Pentahydroxycyclohexanone. myo-Inositol + NAD+ <=> 2,4,6/3,5-Pentahydroxycyclohexanone + NADH + H+ (R01183, EC 1.1.1.18). Catalysed by myo-inositol 2-dehydrogenase / D-chiro-inositol 1-dehydrogenase: iolG (RVY76_12665).
* 2,4,6/3,5-Pentahydroxycyclohexanone <=> 3D-3,5/4-Trihydroxycyclohexane-1,2-dione. 2,4,6/3,5-Pentahydroxycyclohexanone <=> 3D-3,5/4-Trihydroxycyclohexane-1,2-dione + H2O (R02782, EC 4.2.1.44). Catalysed by inosose dehydratase: iolE (RVY76_12680).
* 3D-3,5/4-Trihydroxycyclohexane-1,2-dione <=> 5-Deoxy-D-glucuronate. 3D-3,5/4-Trihydroxycyclohexane-1,2-dione + H2O <=> 5-Deoxy-D-glucuronate (R08603, EC 3.7.1.22). Catalysed by 3D-(3,5/4)-trihydroxycyclohexane-1,2-dione acylhydrolase (decyclizing): iolD (RVY76_12675).
* 5-Deoxy-D-glucuronate <=> 2-Deoxy-5-keto-D-gluconic acid (R08503, EC 5.3.1.30). Catalysed by 5-deoxy-glucuronate isomerase: iolB (RVY76_12685).
* 2-Deoxy-5-keto-D-gluconic acid <=> 2-Deoxy-5-keto-D-gluconic acid 6-phosphate. 2-Deoxy-5-keto-D-gluconic acid + ATP <=> 2-Deoxy-5-keto-D-gluconic acid 6-phosphate + ADP (R05661, EC 2.7.1.92). Catalysed by 5-dehydro-2-deoxygluconokinase: iolC (RVY76_12670).
* Benzoyl phosphate <=> Benzoate. Benzoyl phosphate + H2O <=> Benzoate + Orthophosphate (R01421, EC 3.6.1.7). Catalysed by acylphosphatase: RVY76_03930.
* D-Glucuronate <=> D-Fructuronate (R01482, EC 5.3.1.12). Catalysed by glucuronate isomerase: uxaC.
* Pyridoxamine <=> Pyridoxal. Pyridoxamine + H2O + Oxygen <=> Pyridoxal + Ammonia + Hydrogen peroxide (R01710, EC 1.4.3.5). Catalysed by pyridoxamine 5'-phosphate oxidase: RVY76_08190, pdxH (RVY76_09275).
* Pyridoxine <=> Pyridoxal. Pyridoxine + Oxygen <=> Pyridoxal + Hydrogen peroxide (R01711, EC 1.4.3.5). Catalysed by pyridoxamine 5'-phosphate oxidase: RVY76_08190, pdxH.
* O-Phospho-L-homoserine <=> L-Threonine. O-Phospho-L-homoserine + H2O <=> L-Threonine + Orthophosphate (R01466, EC 4.2.3.1). Catalysed by threonine synthase: RVY76_06800, thrC (RVY76_11580).
* L-Threonine <=> Glycine. L-Threonine <=> Glycine + Acetaldehyde (R00751, EC 4.1.2.48). Catalysed by threonine aldolase: RVY76_01250.
* L-Homoserine <=> L-Aspartate 4-semialdehyde. L-Homoserine + NAD+ <=> L-Aspartate 4-semialdehyde + NADH + H+ (R01773, EC 1.1.1.3). Catalysed by homoserine dehydrogenase: RVY76_04480.
* L-Homoserine <=> L-Aspartate 4-semialdehyde. L-Homoserine + NADP+ <=> L-Aspartate 4-semialdehyde + NADPH + H+ (R01775, EC 1.1.1.3). Catalysed by homoserine dehydrogenase: RVY76_04480.
* L-Homoserine <=> O-Succinyl-L-homoserine. Succinyl-CoA + L-Homoserine <=> CoA + O-Succinyl-L-homoserine (R01777, EC 2.3.1.46). Catalysed by homoserine O-succinyltransferase/O-acetyltransferase: metA (RVY76_02790).
* L-Rhamnose <=> L-Rhamnulose (R02437, EC 5.3.1.14). Catalysed by L-rhamnose isomerase / sugar isomerase: rhaI (RVY76_15550).
* 2-Dehydro-3-deoxy-L-rhamnonate <=> 2,4-Diketo-3-deoxy-L-fuconate. 2-Dehydro-3-deoxy-L-rhamnonate + NAD+ <=> 2,4-Diketo-3-deoxy-L-fuconate + NADH + H+ (R11339, EC 1.1.1.401). Catalysed by 2-dehydro-3-deoxy-L-rhamnonate dehydrogenase (NAD+): RVY76_11305.
* 2,4-Diketo-3-deoxy-L-fuconate <=> (S)-Lactate. 2,4-Diketo-3-deoxy-L-fuconate + H2O <=> (S)-Lactate + Pyruvate (R10691, EC 3.7.1.26). Catalysed by 2,4-didehydro-3-deoxy-L-rhamnonate hydrolase: RVY76_10025.
* D-Mannonate <=> D-Fructuronate. D-Mannonate + NAD+ <=> D-Fructuronate + NADH + H+ (R02454, EC 1.1.1.57). Catalysed by fructuronate reductase: RVY76_01815.
* epsilon-Caprolactone <=> 6-Hydroxyhexanoic acid. epsilon-Caprolactone + H2O <=> 6-Hydroxyhexanoic acid (R03751, EC 3.1.1.17). Catalysed by gluconolactonase: RVY76_07045, RVY76_15440.
* N-Succinyl-LL-2,6-diaminoheptanedioate <=> LL-2,6-Diaminoheptanedioate. N-Succinyl-LL-2,6-diaminoheptanedioate + H2O <=> Succinate + LL-2,6-Diaminoheptanedioate (R02734, EC 3.5.1.18). Catalysed by succinyl-diaminopimelate desuccinylase: dapE (RVY76_11055).
* LL-2,6-Diaminoheptanedioate <=> meso-2,6-Diaminoheptanedioate (R02735, EC 5.1.1.7). Catalysed by diaminopimelate epimerase: dapF (RVY76_11090).
* meso-2,6-Diaminoheptanedioate <=> L-Lysine. meso-2,6-Diaminoheptanedioate <=> L-Lysine + CO2 (R00451, EC 4.1.1.20). Catalysed by diaminopimelate decarboxylase: lysA (RVY76_00880).
* 2-Carboxy-2,5-dihydro-5-oxofuran-2-acetate <=> 3-Carboxy-cis,cis-muconate (R03307, EC 5.5.1.2). Catalysed by 3-carboxy-cis,cis-muconate cycloisomerase: RVY76_14775.
* 2-Carboxy-2,5-dihydro-5-oxofuran-2-acetate <=> 2-Oxo-2,3-dihydrofuran-5-acetate. 2-Carboxy-2,5-dihydro-5-oxofuran-2-acetate <=> 2-Oxo-2,3-dihydrofuran-5-acetate + CO2 (R03470, EC 4.1.1.44). Catalysed by 4-carboxymuconolactone decarboxylase: pcaC (RVY76_14800).
* 3-Hydroxy-3-(4-methylpent-3-en-1-yl)glutaryl-CoA <=> 7-Methyl-3-oxo-6-octenoyl-CoA. 3-Hydroxy-3-(4-methylpent-3-en-1-yl)glutaryl-CoA <=> 7-Methyl-3-oxo-6-octenoyl-CoA + Acetate (R08090, EC 4.1.3.4). Catalysed by hydroxymethylglutaryl-CoA lyase: RVY76_04910.
* (2E)-5-Methylhexa-2,4-dienoyl-CoA <=> 3-Hydroxy-5-methylhex-4-enoyl-CoA. (2E)-5-Methylhexa-2,4-dienoyl-CoA + H2O <=> 3-Hydroxy-5-methylhex-4-enoyl-CoA (R08093, EC 4.2.1.17). Catalysed by 3-hydroxyacyl-CoA dehydrogenase / enoyl-CoA hydratase / 3-hydroxybutyryl-CoA epimerase: RVY76_02050.
* 3-Hydroxy-5-methylhex-4-enoyl-CoA <=> 5-Methyl-3-oxo-4-hexenoyl-CoA. 3-Hydroxy-5-methylhex-4-enoyl-CoA + NAD+ <=> 5-Methyl-3-oxo-4-hexenoyl-CoA + NADH + H+ (R08094, EC 1.1.1.35). Catalysed by 3-hydroxyacyl-CoA dehydrogenase / enoyl-CoA hydratase / 3-hydroxybutyryl-CoA epimerase: RVY76_02050.
* O-Phospho-L-serine <=> 3-Phosphonooxypyruvate. O-Phospho-L-serine + 2-Oxoglutarate <=> 3-Phosphonooxypyruvate + L-Glutamate (R04173, EC 2.6.1.52). Catalysed by phosphoserine aminotransferase: RVY76_10995.
* 2,3,4,5-Tetrahydrodipicolinate <=> (2S,4S)-4-Hydroxy-2,3,4,5-tetrahydrodipicolinate. 2,3,4,5-Tetrahydrodipicolinate + NAD+ + H2O <=> (2S,4S)-4-Hydroxy-2,3,4,5-tetrahydrodipicolinate + NADH + H+ (R04198, EC 1.17.1.8). Catalysed by 4-hydroxy-tetrahydrodipicolinate reductase: dapB (RVY76_10345).
* 2,3,4,5-Tetrahydrodipicolinate <=> (2S,4S)-4-Hydroxy-2,3,4,5-tetrahydrodipicolinate. 2,3,4,5-Tetrahydrodipicolinate + NADP+ + H2O <=> (2S,4S)-4-Hydroxy-2,3,4,5-tetrahydrodipicolinate + NADPH + H+ (R04199, EC 1.17.1.8). Catalysed by 4-hydroxy-tetrahydrodipicolinate reductase: dapB.
* 2,3,4,5-Tetrahydrodipicolinate <=> N-Succinyl-2-L-amino-6-oxoheptanedioate. Succinyl-CoA + 2,3,4,5-Tetrahydrodipicolinate + H2O <=> CoA + N-Succinyl-2-L-amino-6-oxoheptanedioate (R04365, EC 2.3.1.117). Catalysed by 2,3,4,5-tetrahydropyridine-2,6-dicarboxylate N-succinyltransferase: dapD (RVY76_11035).
* N-Succinyl-LL-2,6-diaminoheptanedioate <=> N-Succinyl-2-L-amino-6-oxoheptanedioate. N-Succinyl-LL-2,6-diaminoheptanedioate + 2-Oxoglutarate <=> N-Succinyl-2-L-amino-6-oxoheptanedioate + L-Glutamate (R04475, EC 2.6.1.17). Catalysed by acetylornithine/N-succinyldiaminopimelate aminotransferase: RVY76_03880.
* Chloroacetaldehyde <=> Chloroacetic acid. Chloroacetaldehyde + NAD+ + H2O <=> Chloroacetic acid + NADH + H+ (R05286, EC 1.2.1.3). Catalysed by aldehyde dehydrogenase (NAD+): RVY76_09950, RVY76_15920, RVY76_16355, RVY76_16385.
* Chloroacetic acid <=> Glycolate. Chloroacetic acid + H2O <=> Glycolate + Hydrochloric acid (R05287, EC 3.8.1.2). Catalysed by 2-haloacid dehalogenase: RVY76_03210, RVY76_16425, RVY76_18415.
* trans-3-Chloro-2-propene-1-ol <=> trans-3-Chloroallyl aldehyde. trans-3-Chloro-2-propene-1-ol + NAD+ <=> trans-3-Chloroallyl aldehyde + NADH + H+ (R05233, EC 1.1.1.1). Catalysed by alcohol dehydrogenase: RVY76_17920; S-(hydroxymethyl)glutathione dehydrogenase / alcohol dehydrogenase: RVY76_10930.
* trans-3-Chloroallyl aldehyde <=> trans-3-Chloroacrylic acid. trans-3-Chloroallyl aldehyde + H2O <=> trans-3-Chloroacrylic acid + 2 H+ (R05237, EC 1.2.1.3). Catalysed by aldehyde dehydrogenase (NAD+): RVY76_09950, RVY76_15920, RVY76_16355, RVY76_16385.
* cis-3-Chloro-2-propene-1-ol <=> cis-3-Chloroallyl aldehyde. cis-3-Chloro-2-propene-1-ol + NAD+ <=> cis-3-Chloroallyl aldehyde + NADH + H+ (R05234, EC 1.1.1.1). Catalysed by alcohol dehydrogenase: RVY76_17920; S-(hydroxymethyl)glutathione dehydrogenase / alcohol dehydrogenase: RVY76_10930.
* cis-3-Chloroallyl aldehyde <=> cis-3-Chloroacrylic acid. cis-3-Chloroallyl aldehyde + H2O <=> cis-3-Chloroacrylic acid + 2 H+ (R05238, EC 1.2.1.3). Catalysed by aldehyde dehydrogenase (NAD+): RVY76_09950, RVY76_15920, RVY76_16355, RVY76_16385.
* Phenylpropanoate <=> cis-3-(Carboxy-ethyl)-3,5-cyclo-hexadiene-1,2-diol. Phenylpropanoate + Oxygen + NADH + H+ <=> cis-3-(Carboxy-ethyl)-3,5-cyclo-hexadiene-1,2-diol + NAD+ (R06782, EC 1.14.12.19). Catalysed by 3-phenylpropionate/trans-cinnamate dioxygenase ferredoxin reductase component: RVY76_13515.
* Hydroxyatrazine <=> N-Isopropylammelide. Hydroxyatrazine + H2O <=> N-Isopropylammelide + Ethylamine (R05559, EC 3.5.4.43). Catalysed by hydroxydechloroatrazine ethylaminohydrolase: RVY76_01200.
* Urea-1-carboxylate <=> CO2. Urea-1-carboxylate + H2O <=> 2 CO2 + 2 Ammonia (R00005, EC 3.5.1.54). Catalysed by allophanate hydrolase: RVY76_06380.
* 2-Chloro-4-hydroxy-6-amino-1,3,5-triazine <=> Ammelide. 2-Chloro-4-hydroxy-6-amino-1,3,5-triazine + H2O <=> Ammelide + Hydrochloric acid (R06966, EC 3.5.4.43). Catalysed by hydroxydechloroatrazine ethylaminohydrolase: RVY76_01200.
* D-Mannonate <=> 2-Dehydro-3-deoxy-D-gluconate. D-Mannonate <=> 2-Dehydro-3-deoxy-D-gluconate + H2O (R05606, EC 4.2.1.8). Catalysed by mannonate dehydratase: uxuA (RVY76_00420).
* Ferulate <=> Feruloyl-CoA. Ferulate + CoA + ATP <=> Feruloyl-CoA + Products of ATP breakdown (R05744, EC 6.2.1.34). Catalysed by trans-feruloyl-CoA synthase: RVY76_01165.
* 4-Hydroxyphenacyl alcohol <=> 4-Hydroxybenzoate. 4-Hydroxyphenacyl alcohol + Oxygen <=> 4-Hydroxybenzoate + Formate (R01305, EC 1.13.11.41). Catalysed by 2,4'-dihydroxyacetophenone dioxygenase: RVY76_15365.
* 1-Hydroxymethylnaphthalene <=> 1-Naphthaldehyde. 1-Hydroxymethylnaphthalene + NAD+ <=> 1-Naphthaldehyde + NADH + H+ (R06917, EC 1.1.1.1). Catalysed by alcohol dehydrogenase: RVY76_17920; S-(hydroxymethyl)glutathione dehydrogenase / alcohol dehydrogenase: RVY76_10930.
* (2-Naphthyl)methanol <=> 2-Naphthaldehyde. (2-Naphthyl)methanol + NAD+ <=> 2-Naphthaldehyde + NADH + H+ (R06927, EC 1.1.1.1). Catalysed by alcohol dehydrogenase: RVY76_17920; S-(hydroxymethyl)glutathione dehydrogenase / alcohol dehydrogenase: RVY76_10930.
* 2-Phenylacetamide <=> Phenylacetic acid. 2-Phenylacetamide + H2O <=> Phenylacetic acid + Ammonia (R02540, EC 3.5.1.4). Catalysed by amidase: RVY76_15730.
* Benzamide <=> Benzoate. Benzamide + H2O <=> Benzoate + Ammonia (R05590, EC 3.5.1.4). Catalysed by amidase: RVY76_15730.
* L-Fucono-1,5-lactone <=> L-Fuconate. L-Fucono-1,5-lactone + H2O <=> L-Fuconate (R10689, EC 3.1.1.120). Catalysed by L-fucono-1,5-lactonase: RVY76_12535.
* L-Fuconate <=> 2-Dehydro-3-deoxy-L-fuconate. L-Fuconate <=> 2-Dehydro-3-deoxy-L-fuconate + H2O (R03688, EC 4.2.1.68). Catalysed by L-fuconate dehydratase: RVY76_05225.
* 2-Dehydro-3-deoxy-L-fuconate <=> 2,4-Diketo-3-deoxy-L-fuconate. 2-Dehydro-3-deoxy-L-fuconate + NAD+ <=> 2,4-Diketo-3-deoxy-L-fuconate + NADH + H+ (R10690, EC 1.1.1.434). Catalysed by 2-dehydro-3-deoxy-L-fuconate 4-dehydrogenase: RVY76_10055.
* (R)-Lactate <=> Methylglyoxal. (R)-Lactate <=> Methylglyoxal + H2O (R09796, EC 4.2.1.130). Catalysed by D-lactate dehydratase / protein deglycase: hchA (RVY76_06720).
* 1D-chiro-Inositol <=> 1-Keto-D-chiro-inositol. 1D-chiro-Inositol + NAD+ <=> 1-Keto-D-chiro-inositol + NADH + H+ (R09951, EC 1.1.1.369). Catalysed by myo-inositol 2-dehydrogenase / D-chiro-inositol 1-dehydrogenase: iolG.
* beta-L-Fucopyranose <=> L-Fucono-1,5-lactone. beta-L-Fucopyranose + NADP+ <=> L-Fucono-1,5-lactone + NADPH + H+ (R13105, EC 1.1.1.435). Catalysed by L-fucose dehydrogenase: RVY76_05230.

[Other genes on the map]
* RVY76_11410: CaiB/BaiF CoA-transferase family protein [K01796; EC 5.1.99.4]
* kduI (RVY76_07085): 5-dehydro-4-deoxy-D-glucuronate isomerase [K01815; EC 5.3.1.17]
* RVY76_05205: RbsD/FucU domain-containing protein [K02431; EC 5.1.3.29]
* RVY76_07090: cupin domain-containing protein [K26933; EC 4.2.99.25]
* RVY76_14785: 3-keto-5-aminohexanoate cleavage protein [K27848; EC 2.3.1.318]

[Modules complete in this genome]
* Pentose phosphate pathway, non-oxidative phase, fructose-6P => ribose-5P (M00007)
* Entner-Doudoroff pathway, glucose-6P => glyceraldehyde-3P + pyruvate (M00008)

[Related pathways]
* Glycolysis / Gluconeogenesis; Citrate cycle (TCA cycle); Pentose phosphate pathway; Fructose and mannose metabolism; Ascorbate and aldarate metabolism; Purine metabolism; Glycine, serine and threonine metabolism; Lysine biosynthesis; Lysine degradation; Tyrosine metabolism; Phenylalanine metabolism; Benzoate degradation; Inositol phosphate metabolism; Pyruvate metabolism; Chloroalkane and chloroalkene degradation; Naphthalene degradation; Aminobenzoate degradation; Glyoxylate and dicarboxylate metabolism; Nitrotoluene degradation; Styrene degradation; Methane metabolism; Carbon fixation by Calvin cycle; Other carbon fixation pathways; Vitamin B6 metabolism; Nicotinate and nicotinamide metabolism; Atrazine degradation; Pinene, camphor and geraniol degradation; Nitrogen metabolism; Sulfur metabolism; Caprolactam degradation
